AGORA2 Enterococcus faecalis T4: Propanoate metabolism
Organism: Enterococcus faecalis T4
4 reactions and 4 genes.

1. Acetoacetyl Coenzyme A:Acetate Coa-Transferase, EC 6.2.1.16
   Acetoacetate + ATP + Coenzyme A → Acetoacetyl-CoA + AMP + Diphosphate  (cytosol)
   Genes: unknown gene and WUA_RS05470
   Rhea 16120; KEGG R01357; MetaNetX MNXR95136

2. 2-Oxobutanoate formate lyase, EC 2.3.1.54
   2-Oxobutanoate + Coenzyme A → Formate + Propanoyl-CoA  (cytosol)
   Genes: WUA_RS10640
   MetaNetX MNXR3938

3. Phosphate acetyltransferase, EC 2.3.1.8
   hydrogenphosphate + Propanoyl-CoA → Coenzyme A + Propanoyl phosphate  (cytosol)
   Genes: WUA_RS07575
   MetaNetX MNXR4501

4. Propionate kinase, EC 2.7.2.1
   ADP + Propanoyl phosphate ⇌ ATP + Propionate  (cytosol)
   Genes: WUA_RS12550
   MetaNetX MNXR4375